One subsystem of Lactobacillus paracasei subsp. paracasei Lpp219 (Tjmoutinho/Lactobacillus), a genome-scale metabolic model of Lacticaseibacillus paracasei subsp. paracasei Lpp219: 3 reactions and 4 genes.
The model file names no subsystems; reactions are grouped by the subsystem or pathway that their identifiers have in BiGG, VMH, KEGG or MetaCyc, so a group may be only a fragment of its pathway.

reaction | equation | compartment | EC | gene rule | PMID
ATP:acetate phosphotransferase | ATP + Acetate <=> ADP + Acetylphosphate | cytosol | 2.7.2.1, 2.7.2.15 | 1256196_._3_._peg_._3132 or 1256196_._3_._peg_._942 | -
acetyl-CoA:phosphate acetyltransferase | Phosphate + Acetyl-CoA <=> CoA + Acetylphosphate | cytosol | 2.3.1.8 | 1256196_._3_._peg_._730 | -
L-arginine:taurine amidinotransferase | L-Arginine + Taurine <=> Ornithine + Taurocyamine | cytosol | 2.1.4.1 | 1256196_._3_._peg_._258 | -

Subsystem: Taurine and hypotaurine metabolism